Cardiolipin Biosynthesis CL(20:3(11Z,14Z,17Z)/18:0/22:5(4Z,7Z,10Z,13Z,16Z)/18:1(9Z)) (SMP0238498)

Organism: Homo sapiens
Category: Metabolite Pathway / Metabolic

Description
Cardiolipin (CL) is an important component of the inner mitochondrial membrane where it constitutes about 20% of the total lipid composition. It is essential for the optimal function of numerous enzymes that are involved in mitochondrial energy metabolism (Wikipedia). Cardiolipin biosynthesis occurs mainly in the mitochondria, but there also exists an alternative synthesis route for CDP-diacylglycerol that takes place in the endoplasmic reticulum. This second route may supplement this pathway. All membrane-localized enzymes are coloured dark green in the image. First, dihydroxyacetone phosphate (or glycerone phosphate) from glycolysis is used by the cytosolic enzyme glycerol-3-phosphate dehydrogenase [NAD(+)] to synthesize sn-glycerol 3-phosphate. Second, the mitochondrial outer membrane enzyme glycerol-3-phosphate acyltransferase esterifies an acyl-group to the sn-1 position of sn-glycerol 3-phosphate to form 1-acyl-sn-glycerol 3-phosphate (lysophosphatidic acid or LPA). Third, the enzyme 1-acyl-sn-glycerol-3-phosphate acyltransferase converts LPA into phosphatidic acid (PA or 1,2-diacyl-sn-glycerol 3-phosphate) by esterifying an acyl-group to the sn-2 position of the glycerol backbone. PA is then transferred to the inner mitochondrial membrane to continue cardiolipin synthesis. Fourth, magnesium-dependent phosphatidate cytidylyltransferase catalyzes the conversion of PA into CDP-diacylglycerol. Fifth, CDP-diacylglycerol--glycerol-3-phosphate 3-phosphatidyltransferase synthesizes phosphatidylglycerophosphate (PGP). Sixth, phosphatidylglycerophosphatase and protein-tyrosine phosphatase dephosphorylates PGP to form phosphatidylglycerol (PG). Last, cardiolipin synthase catalyzes the synthesis of cardiolipin by transferring a phosphatidyl group from a second CDP-diacylglycerol to PG. It requires a divalent metal cation cofactor.

Reactions among these elements
1. Dihydroxyacetone phosphate + NADH => Glycerol 3-phosphate + NAD; enzyme: Glycerol-3-phosphate dehydrogenase [NAD(+)], cytoplasmic (GPD1)

Proteins
Glycerol-3-phosphate dehydrogenase [NAD(+)], cytoplasmic (GPD1, P21695); 1-Acyl-sn-glycerol-3-phosphate acyltransferase epsilon (AGPAT5, Q9NUQ2); Phosphatidate cytidylyltransferase 2 (CDS2, O95674); CDP-diacylglycerol--glycerol-3-phosphate 3-phosphatidyltransferase, mitochondrial (PGS1, Q32NB8); Phosphatidylglycerophosphatase and protein-tyrosine phosphatase 1 (PTPMT1, Q8WUK0); Cardiolipin synthase (CRLS1, Q9UJA2); Glycerol-3-phosphate acyltransferase

Genes in the diagram
GPAM

Metabolites
CDP-DG(22:5(4Z,7Z,10Z,13Z,16Z)/18:1(9Z)); Coenzyme A; Cytidine monophosphate; Cytidine triphosphate; Dihydroxyacetone phosphate; Eicosatrienoyl-CoA; Glycerol 3-phosphate; Hydrogen Ion; NAD; NADH; PG(16:0/16:0); Phosphate; Pyrophosphate; Stearoyl-CoA; Water

References
PMID 16678169, PMID 21173190, PMID 22409430, PMID 16460752, PMID 24549054, PMID 7772607, PMID 14702039, PMID 17974005